One subsystem of SGB_010 (petemeng/metagenomics-best-practices), a genome-scale metabolic model of an organism or community that the file does not name: 6 reactions and 1 gene.

1. ATP:NAD+ 2'-phosphotransferase, EC 2.7.1.23
   ATP + NAD -> H+ + ADP + NADP  (cytosol)
   Genes: SGB_010__k141_36649_13
   KEGG R00104; MetaNetX MNXR101882

2. NAD kinase (GTP), EC 2.7.1.23
   NAD + GTP -> H+ + NADP + GDP  (cytosol)
   Genes: SGB_010__k141_36649_13

3. NAD kinase (dATP), EC 2.7.1.23
   NAD + dATP -> H+ + NADP + dADP  (cytosol)
   Genes: SGB_010__k141_36649_13

4. NAD kinase (dGTP), EC 2.7.1.23
   NAD + dGTP -> H+ + NADP + dGDP  (cytosol)
   Genes: SGB_010__k141_36649_13

5. NAD kinase (dCTP), EC 2.7.1.23
   NAD + dCTP -> H+ + NADP + dCDP  (cytosol)
   Genes: SGB_010__k141_36649_13

6. NAD kinase (dTTP), EC 2.7.1.23
   NAD + TTP -> H+ + NADP + dTDP  (cytosol)
   Genes: SGB_010__k141_36649_13

Subsystem: NAD phosphorylation and transhydrogenation